blankName (saracardoso/Metabolic_Models): Fatty acid activation (endoplasmic reticular)
Organism: Homo sapiens
55 reactions and 11 genes.

1. MAR02942, EC 6.2.1.3
   AMP + lauroyl-CoA + PPi => ATP + CoA + lauric acid  (endoplasmic reticulum)
   Genes: ACSL4 or ACSBG1 or ACSL3 or ACSBG2 or SLC27A2 or ACSL1 or ACSL6 or ACSL5 or MEIKIN Closed in the default model.

2. MAR02943, EC 6.2.1.3
   AMP + PPi + tridecanoyl-CoA => ATP + CoA + tridecylic acid  (endoplasmic reticulum)
   Genes: ACSL4 or ACSBG1 or ACSL3 or ACSBG2 or SLC27A2 or ACSL1 or ACSL6 or ACSL5 or MEIKIN Closed in the default model.

3. MAR02944, EC 6.2.1.3
   AMP + myristoyl-CoA + PPi => ATP + CoA + myristic acid  (endoplasmic reticulum)
   Genes: ACSL4 or ACSBG1 or ACSL3 or ACSBG2 or SLC27A2 or ACSL1 or ACSL6 or ACSL5 or MEIKIN Closed in the default model.

4. MAR02945, EC 6.2.1.3
   5-tetradecenoyl-CoA + AMP + PPi => ATP + CoA + physeteric acid  (endoplasmic reticulum)
   Genes: ACSL4 or ACSBG1 or ACSL3 or ACSBG2 or SLC27A2 or ACSL1 or ACSL6 or ACSL5 or MEIKIN Closed in the default model.

5. MAR02946, EC 6.2.1.3
   (9E)-tetradecenoic acid + ATP + CoA => (9E)-tetradecenoyl-CoA + AMP + PPi  (endoplasmic reticulum)
   Genes: ACSL4 or ACSBG1 or ACSL3 or ACSBG2 or SLC27A2 or ACSL1 or ACSL6 or ACSL5 or MEIKIN Closed in the default model.

6. MAR02947, EC 6.2.1.3
   (7Z)-tetradecenoic acid + ATP + CoA => (7Z)-tetradecenoyl-CoA + AMP + PPi  (endoplasmic reticulum)
   Genes: ACSL4 or ACSBG1 or ACSL3 or ACSBG2 or SLC27A2 or ACSL1 or ACSL6 or ACSL5 or MEIKIN Closed in the default model.

7. MAR02948, EC 6.2.1.3
   AMP + pentadecanoyl-CoA + PPi => ATP + CoA + pentadecylic acid  (endoplasmic reticulum)
   Genes: ACSL4 or ACSBG1 or ACSL3 or ACSBG2 or SLC27A2 or ACSL1 or ACSL6 or ACSL5 or MEIKIN Closed in the default model.

8. MAR02949, EC 6.2.1.3
   AMP + palmitoyl-CoA + PPi => ATP + CoA + palmitate  (endoplasmic reticulum)
   Genes: ACSL4 or ACSBG1 or ACSL3 or ACSBG2 or SLC27A2 or ACSL1 or ACSL6 or ACSL5 or MEIKIN
   Evidence: PMID 8584017, 10548543, 17379924, 17681178, 10548543 Closed in the default model.

9. MAR02951, EC 6.2.1.3
   7-hexadecenoyl-CoA + AMP + PPi => 7-palmitoleic acid + ATP + CoA  (endoplasmic reticulum)
   Genes: ACSL4 or ACSBG1 or ACSL3 or ACSBG2 or SLC27A2 or ACSL1 or ACSL6 or ACSL5 or MEIKIN Closed in the default model.

10. MAR02952, EC 6.2.1.3
   AMP + palmitoleoyl-CoA + PPi => ATP + CoA + palmitolate  (endoplasmic reticulum)
   Genes: ACSL4 or ACSBG1 or ACSL3 or ACSBG2 or SLC27A2 or ACSL1 or ACSL6 or ACSL5 or MEIKIN
   Evidence: PMID 8584017, 9784915, 10479480 Closed in the default model.

11. MAR02954, EC 6.2.1.3
   AMP + heptadecanoyl-CoA + PPi => ATP + CoA + margaric acid  (endoplasmic reticulum)
   Genes: ACSL4 or ACSBG1 or ACSL3 or ACSBG2 or SLC27A2 or ACSL1 or ACSL6 or ACSL5 or MEIKIN Closed in the default model.

12. MAR02955, EC 6.2.1.3
   (10Z)-heptadecenoic acid + ATP + CoA => (10Z)-heptadecenoyl-CoA + AMP + PPi  (endoplasmic reticulum)
   Genes: ACSL4 or ACSBG1 or ACSL3 or ACSBG2 or SLC27A2 or ACSL1 or ACSL6 or ACSL5 or MEIKIN Closed in the default model.

13. MAR02956, EC 6.2.1.3
   9-heptadecenoyl-CoA + AMP + PPi => 9-heptadecylenic acid + ATP + CoA  (endoplasmic reticulum)
   Genes: ACSL4 or ACSBG1 or ACSL3 or ACSBG2 or SLC27A2 or ACSL1 or ACSL6 or ACSL5 or MEIKIN Closed in the default model.

14. MAR02957, EC 6.2.1.3
   AMP + PPi + stearoyl-CoA => ATP + CoA + stearate  (endoplasmic reticulum)
   Genes: ACSL4 or ACSBG1 or ACOT2 or ACSL3 or ACSBG2 or SLC27A2 or ACSL1 or ACSL6 or ACOT4 or ACSL5 or MEIKIN
   Evidence: PMID 8584017 Closed in the default model.

15. MAR02959, EC 6.2.1.3
   ATP + CoA + oleate => AMP + oleoyl-CoA + PPi  (endoplasmic reticulum)
   Genes: ACSL4 or ACSBG1 or ACSL3 or ACSBG2 or SLC27A2 or ACSL1 or ACSL6 or ACSL5 or MEIKIN
   Evidence: PMID 8584017 Closed in the default model.

16. MAR02961, EC 6.2.1.3
   (9E)-octadecenoyl-CoA + AMP + PPi => ATP + CoA + elaidate  (endoplasmic reticulum)
   Genes: ACSL4 or ACSBG1 or ACSL3 or ACSBG2 or SLC27A2 or ACSL1 or ACSL6 or ACSL5 or MEIKIN Closed in the default model.

17. MAR02962, EC 6.2.1.3
   (13Z)-octadecenoic acid + ATP + CoA => (13Z)-octadecenoyl-CoA + AMP + PPi  (endoplasmic reticulum)
   Genes: ACSL4 or ACSBG1 or ACSL3 or ACSBG2 or SLC27A2 or ACSL1 or ACSL6 or ACSL5 or MEIKIN Closed in the default model.

18. MAR02963, EC 6.2.1.3
   AMP + cis-vaccenoyl-CoA + PPi => ATP + cis-vaccenic acid + CoA  (endoplasmic reticulum)
   Genes: ACSL4 or ACSBG1 or ACSL3 or ACSBG2 or SLC27A2 or ACSL1 or ACSL6 or ACSL5 or MEIKIN Closed in the default model.

19. MAR02964, EC 6.2.1.3
   (6Z,9Z)-octadecadienoic acid + ATP + CoA => (6Z,9Z)-octadecadienoyl-CoA + AMP + PPi  (endoplasmic reticulum)
   Genes: ACSL4 or ACSBG1 or ACSL3 or ACSBG2 or SLC27A2 or ACSL1 or ACSL6 or ACSL5 or MEIKIN Closed in the default model.

20. MAR02965, EC 6.2.1.3
   AMP + nonadecanoyl-CoA + PPi => ATP + CoA + nonadecylic acid  (endoplasmic reticulum)
   Genes: ACSL4 or ACSBG1 or ACSL3 or ACSBG2 or SLC27A2 or ACSL1 or ACSL6 or ACSL5 or MEIKIN Closed in the default model.

21. MAR02966, EC 6.2.1.3
   AMP + eicosanoyl-CoA + PPi => ATP + CoA + eicosanoate  (endoplasmic reticulum)
   Genes: ACSL4 or ACSBG1 or ACSL3 or ACSBG2 or SLC27A2 or ACSL1 or ACSL6 or ACSL5 or MEIKIN Closed in the default model.

22. MAR02967, EC 6.2.1.3
   (11Z)-eicosenoyl-CoA + AMP + PPi => ATP + cis-gondoic acid + CoA  (endoplasmic reticulum)
   Genes: ACSL4 or ACSBG1 or ACSL3 or ACSBG2 or SLC27A2 or ACSL1 or ACSL6 or ACSL5 or MEIKIN Closed in the default model.

23. MAR02968, EC 6.2.1.3
   (13Z)-eicosenoic acid + ATP + CoA => (13Z)-eicosenoyl-CoA + AMP + PPi  (endoplasmic reticulum)
   Genes: ACSL4 or ACSBG1 or ACSL3 or ACSBG2 or SLC27A2 or ACSL1 or ACSL6 or ACSL5 or MEIKIN Closed in the default model.

24. MAR02969, EC 6.2.1.3
   9-eicosenoic acid + ATP + CoA => 9-eicosenoyl-CoA + AMP + PPi  (endoplasmic reticulum)
   Genes: ACSL4 or ACSBG1 or ACSL3 or ACSBG2 or SLC27A2 or ACSL1 or ACSL6 or ACSL5 or MEIKIN Closed in the default model.

25. MAR02970, EC 6.2.1.3
   (8Z,11Z)-eicosadienoyl-CoA + AMP + PPi => 8,11-eicosadienoic acid + ATP + CoA  (endoplasmic reticulum)
   Genes: ACSL4 or ACSBG1 or ACSL3 or ACSBG2 or SLC27A2 or ACSL1 or ACSL6 or ACSL5 or MEIKIN Closed in the default model.

26. MAR02971, EC 6.2.1.3
   (5Z,8Z,11Z)-eicosatrienoyl-CoA + AMP + PPi => ATP + CoA + mead acid  (endoplasmic reticulum)
   Genes: ACSL4 or ACSBG1 or ACSL3 or ACSBG2 or SLC27A2 or ACSL1 or ACSL6 or ACSL5 or MEIKIN Closed in the default model.

27. MAR02972, EC 6.2.1.3
   AMP + heneicosanoyl-CoA + PPi => ATP + CoA + henicosanoic acid  (endoplasmic reticulum)
   Genes: ACSL4 or ACSBG1 or ACSL3 or ACSBG2 or SLC27A2 or ACSL1 or ACSL6 or ACSL5 or MEIKIN Closed in the default model.

28. MAR02973, EC 6.2.1.3
   AMP + docosanoyl-CoA + PPi => ATP + behenic acid + CoA  (endoplasmic reticulum)
   Genes: ACSL4 or ACSBG1 or ACSL3 or ACSBG2 or SLC27A2 or ACSL1 or ACSL6 or ACSL5 or MEIKIN Closed in the default model.

29. MAR02974, EC 6.2.1.3
   (13Z)-docosenoyl-CoA + AMP + PPi => ATP + cis-erucic acid + CoA  (endoplasmic reticulum)
   Genes: ACSL4 or ACSBG1 or ACSL3 or ACSBG2 or SLC27A2 or ACSL1 or ACSL6 or ACSL5 or MEIKIN Closed in the default model.

30. MAR02975, EC 6.2.1.3
   (11Z)-docosenoyl-CoA + AMP + PPi => ATP + cis-cetoleic acid + CoA  (endoplasmic reticulum)
   Genes: ACSL4 or ACSBG1 or ACSL3 or ACSBG2 or SLC27A2 or ACSL1 or ACSL6 or ACSL5 or MEIKIN Closed in the default model.

31. MAR02976, EC 6.2.1.3
   AMP + PPi + tricosanoyl-CoA => ATP + CoA + tricosanoic acid  (endoplasmic reticulum)
   Genes: ACSL4 or ACSBG1 or ACSL3 or ACSBG2 or SLC27A2 or ACSL1 or ACSL6 or ACSL5 or MEIKIN Closed in the default model.

32. MAR02977, EC 6.2.1.3
   AMP + PPi + tetracosanoyl-CoA => ATP + CoA + lignocerate  (endoplasmic reticulum)
   Genes: ACSL4 or ACSBG1 or ACSL3 or ACSBG2 or SLC27A2 or ACSL1 or ACSL6 or ACSL5 or MEIKIN Closed in the default model.

33. MAR02978, EC 6.2.1.3
   (15Z)-tetracosenoyl-CoA + AMP + PPi => ATP + CoA + nervonic acid  (endoplasmic reticulum)
   Genes: ACSL4 or ACSBG1 or ACSL3 or ACSBG2 or SLC27A2 or ACSL1 or ACSL6 or ACSL5 or MEIKIN Closed in the default model.

34. MAR02979, EC 6.2.1.3
   AMP + hexacosanoyl-CoA + PPi => ATP + cerotic acid + CoA  (endoplasmic reticulum)
   Genes: ACSL4 or ACSBG1 or ACSL3 or ACSBG2 or SLC27A2 or ACSL1 or ACSL6 or ACSL5 or MEIKIN Closed in the default model.

35. MAR02980, EC 6.2.1.3
   AMP + hexacosenoyl-CoA + PPi => ATP + CoA + ximenic acid  (endoplasmic reticulum)
   Genes: ACSL4 or ACSBG1 or ACSL3 or ACSBG2 or SLC27A2 or ACSL1 or ACSL6 or ACSL5 or MEIKIN Closed in the default model.

36. MAR02981, EC 6.2.1.3
   AMP + linolenoyl-CoA + PPi => ATP + CoA + linolenate  (endoplasmic reticulum)
   Genes: ACSL4 or ACSBG1 or ACSL3 or ACSBG2 or SLC27A2 or ACSL1 or ACSL6 or ACSL5 or MEIKIN Closed in the default model.

37. MAR02982, EC 6.2.1.3
   (6Z,9Z,12Z,15Z)-octadecatetraenoyl-CoA + AMP + PPi <=> ATP + CoA + stearidonic acid  (endoplasmic reticulum)
   Genes: ACSL4 or ACSBG1 or ACSL3 or ACSBG2 or SLC27A2 or ACSL1 or ACSL6 or ACSL5 or MEIKIN

38. MAR02983, EC 6.2.1.3
   (8Z,11Z,14Z,17Z)-eicosatetraenoyl-CoA + AMP + PPi => ATP + CoA + omega-3-arachidonic acid  (endoplasmic reticulum)
   Genes: ACSL4 or ACSBG1 or ACSL3 or ACSBG2 or SLC27A2 or ACSL1 or ACSL6 or ACSL5 or MEIKIN Closed in the default model.

39. MAR02984, EC 6.2.1.3
   (5Z,8Z,11Z,14Z,17Z)-eicosapentaenoyl-CoA + AMP + PPi => ATP + CoA + EPA  (endoplasmic reticulum)
   Genes: ACSL4 or ACSBG1 or ACSL3 or ACSBG2 or SLC27A2 or ACSL1 or ACSL6 or ACSL5 or MEIKIN
   Evidence: PMID 10479480, 9784915, 10479480, 9784915 Closed in the default model.

40. MAR02985, EC 6.2.1.3
   (7Z,10Z,13Z,16Z,19Z)-docosapentaenoyl-CoA + AMP + PPi => ATP + CoA + DPA  (endoplasmic reticulum)
   Genes: ACSL4 or ACSBG1 or ACSL3 or ACSBG2 or SLC27A2 or ACSL1 or ACSL6 or ACSL5 or MEIKIN Closed in the default model.

41. MAR02986, EC 6.2.1.3
   (9Z,12Z,15Z,18Z,21Z)-TPA + ATP + CoA => (9Z,12Z,15Z,18Z,21Z)-tetracosapentaenoyl-CoA + AMP + PPi  (endoplasmic reticulum)
   Genes: ACSL4 or ACSBG1 or ACSL3 or ACSBG2 or SLC27A2 or ACSL1 or ACSL6 or ACSL5 or MEIKIN Closed in the default model.

42. MAR02987, EC 6.2.1.3
   (6Z,9Z,12Z,15Z,18Z,21Z)-THA + ATP + CoA => (6Z,9Z,12Z,15Z,18Z,21Z)-tetracosahexaenoyl-CoA + AMP + PPi  (endoplasmic reticulum)
   Genes: ACSL4 or ACSBG1 or ACSL3 or ACSBG2 or SLC27A2 or ACSL1 or ACSL6 or ACSL5 or MEIKIN
   Evidence: PMID 9784915, 9784915 Closed in the default model.

43. MAR02988, EC 6.2.1.3
   (4Z,7Z,10Z,13Z,16Z,19Z)-docosahexaenoyl-CoA + AMP + PPi => ATP + CoA + DHA  (endoplasmic reticulum)
   Genes: ACSL4 or ACSBG1 or ACSL3 or ACSBG2 or SLC27A2 or ACSL1 or ACSL6 or ACSL5 or MEIKIN Closed in the default model.

44. MAR02989, EC 6.2.1.3
   (11Z,14Z,17Z)-eicosatrienoic acid + ATP + CoA => (11Z,14Z,17Z)-eicosatrienoyl-CoA + AMP + PPi  (endoplasmic reticulum)
   Genes: ACSL4 or ACSBG1 or ACSL3 or ACSBG2 or SLC27A2 or ACSL1 or ACSL6 or ACSL5 or MEIKIN Closed in the default model.

45. MAR02990, EC 6.2.1.3
   13,16,19-docosatrienoic acid + ATP + CoA => 13,16,19-docosatrienoyl-CoA + AMP + PPi  (endoplasmic reticulum)
   Genes: ACSL4 or ACSBG1 or ACSL3 or ACSBG2 or SLC27A2 or ACSL1 or ACSL6 or ACSL5 or MEIKIN Closed in the default model.

46. MAR02991, EC 6.2.1.3
   AMP + linoleoyl-CoA + PPi <=> ATP + CoA + linoleate  (endoplasmic reticulum)
   Genes: ACSL4 or ACSBG1 or ACSL3 or ACSBG2 or SLC27A2 or ACSL1 or ACSL6 or ACSL5 or MEIKIN
   Evidence: PMID 8584017

47. MAR02992, EC 6.2.1.3
   AMP + gamma-linolenoyl-CoA + PPi => ATP + CoA + gamma-linolenate  (endoplasmic reticulum)
   Genes: ACSL4 or ACSBG1 or ACSL3 or ACSBG2 or SLC27A2 or ACSL1 or ACSL6 or ACSL5 or MEIKIN
   Evidence: PMID 8584017 Closed in the default model.

48. MAR02994, EC 6.2.1.3
   AMP + dihomo-gamma-linolenoyl-CoA + PPi <=> ATP + CoA + dihomo-gamma-linolenate  (endoplasmic reticulum)
   Genes: ACSL4 or ACSBG1 or ACSL3 or ACSBG2 or SLC27A2 or ACSL1 or ACSL6 or ACSL5 or MEIKIN

49. MAR02996, EC 6.2.1.3
   AMP + arachidonyl-CoA + PPi <=> arachidonate + ATP + CoA  (endoplasmic reticulum)
   Genes: ACSL4 or ACSBG1 or ACSL3 or ACSBG2 or SLC27A2 or ACSL1 or ACSL6 or ACSL5 or MEIKIN
   Evidence: PMID 8584017, 12525535, 11889465

50. MAR02998, EC 6.2.1.3
   (7Z,10Z,13Z,16Z)-docosatetraenoyl-CoA + AMP + PPi => adrenic acid + ATP + CoA  (endoplasmic reticulum)
   Genes: ACSL4 or ACSBG1 or ACSL3 or ACSBG2 or SLC27A2 or ACSL1 or ACSL6 or ACSL5 or MEIKIN Closed in the default model.

51. MAR02999, EC 6.2.1.3
   (9Z,12Z,15Z,18Z)-TTA + ATP + CoA => (9Z,12Z,15Z,18Z)-tetracosatetraenoyl-CoA + AMP + PPi  (endoplasmic reticulum)
   Genes: ACSL4 or ACSBG1 or ACSL3 or ACSBG2 or SLC27A2 or ACSL1 or ACSL6 or ACSL5 or MEIKIN Closed in the default model.

52. MAR03000, EC 6.2.1.3
   (6Z,9Z,12Z,15Z,18Z)-TPA + ATP + CoA => (6Z,9Z,12Z,15Z,18Z)-tetracosapentaenoyl-CoA + AMP + PPi  (endoplasmic reticulum)
   Genes: ACSL4 or ACSBG1 or ACSL3 or ACSBG2 or SLC27A2 or ACSL1 or ACSL6 or ACSL5 or MEIKIN
   Evidence: PMID 10479480, 9784915, 10479480, 9784915 Closed in the default model.

53. MAR03001, EC 6.2.1.3
   (4Z,7Z,10Z,13Z,16Z)-DPA + ATP + CoA => (4Z,7Z,10Z,13Z,16Z)-docosapentaenoyl-CoA + AMP + PPi  (endoplasmic reticulum)
   Genes: ACSL4 or ACSBG1 or ACSL3 or ACSBG2 or SLC27A2 or ACSL1 or ACSL6 or ACSL5 or MEIKIN Closed in the default model.

54. MAR03002, EC 6.2.1.3
   (11Z,14Z)-eicosadienoic acid + ATP + CoA => (11Z,14Z)-eicosadienoyl-CoA + AMP + PPi  (endoplasmic reticulum)
   Genes: ACSL4 or ACSBG1 or ACSL3 or ACSBG2 or SLC27A2 or ACSL1 or ACSL6 or ACSL5 or MEIKIN Closed in the default model.

55. MAR03003, EC 6.2.1.3
   (13Z,16Z)-docosadienoic acid + ATP + CoA => (13Z,16Z)-docosadienoyl-CoA + AMP + PPi  (endoplasmic reticulum)
   Genes: ACSL4 or ACSBG1 or ACSL3 or ACSBG2 or SLC27A2 or ACSL1 or ACSL6 or ACSL5 or MEIKIN Closed in the default model.

Genes: ACSL4, ACSBG1, ACSL3, ACSBG2, SLC27A2, ACSL1, ACSL6, ACSL5, MEIKIN, ACOT2, ACOT4